# Protein export - Listeria monocytogenes serotype 4b LL195
KEGG pathway lmog03060
Organism: Listeria monocytogenes serotype 4b LL195 (Prokaryotes > Bacteria > Bacilli > Listeria)
Derived from the reference map by orthology, which does not show that the pathway is active here.
Class: Genetic Information Processing > Folding, sorting and degradation

The protein export is the active transport of proteins from the cytoplasm to the exterior of the cell, or to the periplasmic compartment in Gram-negative bacteria. The sec dependent pathway is the general protein export system that transports newly synthesized proteins into or across the cell membrane. The translocation channel is formed from a conserved trimeric membrane protein complex, called the Sec61/SecY complex. The twin-arginine translocation (Tat) pathway is another protein transport system that transports folded proteins in bacteria, archaea, and chloroplasts. Many Tat systems comprise three functionally different membrane proteins, TatA, TatB, and TatC, but TatA and TatE seem to have overlapping functions, with TatA having by far the more important role.

Genes:
BN389_nc1310: Bacterial small signal recognition particle RNA [K01983]
secA2 (BN389_06200): Protein translocase subunit SecA 2 [K03070; EC 7.4.2.8]
secA1 (BN389_24730): Protein translocase subunit SecA 1 [K03070; EC 7.4.2.8]
secE (BN389_02600): preprotein translocase subunit SecE [K03073]
secG (BN389_24140): preprotein translocase subunit SecG [K03075]
secY (BN389_25720): preprotein translocase subunit SecY [K03076]
spsB (BN389_12940): Signal peptidase IB [K03100; EC 3.4.21.89]
lepB (BN389_12950): Signal peptidase I [K03100; EC 3.4.21.89]
lepB_2 (BN389_12960): Signal peptidase I [K03100; EC 3.4.21.89]
lspA (BN389_18690): Lipoprotein signal peptidase [K03101; EC 3.4.23.36]
ffh (BN389_18270): Signal recognition particle protein [K03106; EC 3.6.5.4]
ftsY (BN389_18290): fused signal recognition particle receptor [K03110]
yidC2 (BN389_14040): YidC/Oxa1 family membrane protein insertase [K03217]
yidC2_2 (BN389_28350): YidC/Oxa1 family membrane protein insertase [K03217]
secDF (BN389_15520): SecD/SecF fusion protein [K12257]
